One subsystem of iPfu, Genome-scale metabolic model of Pyrococcus furiosus Strain DSM 3638 (zhanglab/GEM-iPfu), a genome-scale metabolic model of an organism or community that the file does not name: 21 reactions and 17 genes.

reaction | equation | compartment | EC | gene rule | PMID
ATP:FMN adenylyltransferase | ATP + FMN → Diphosphate + Flavin adenine dinucleotide oxidized (FAD) | cytosol | 2.7.7.2 | PF1116 | -
Glycerone phosphate phosphohydrolase | H2O + Dihydroxyacetone phosphate (DHAP) ⇌ Phosphate + Dihydroxyacetone | cytosol | 3.1.3.1, 3.1.3.2 | PF1004 | -
5-amino-1-(5-phospho-D-ribosyl)imidazole formate-lyase (decarboxylating, 4-amino-2-methyl-5-phosphomethylpyrimidine-forming) | S-Adenosyl-L-methionine (SAM) + 5-amino-1-(5-phospho-D-ribosyl)imidazole → Formate (For) + L-Methionine (Met-L) + CO + 4-Amino-2-methyl-5-phosphomethylpyrimidine + 5'-Deoxyadenosine | cytosol | 4.1.99.17 | PF1531 | 18953358, 24014032
2-Amino-4-hydroxy-6-(erythro-1,2,3-trihydroxypropyl) dihydropteridine triphosphate phosphohydrolase (alkaline optimum) | 3 H2O + 7,8-Dihydroneopterin 3'-triphosphate (H2NTP) ⇌ 3 Phosphate + 7,8-Dihydroneopterin (H2Neo) | cytosol | 3.1.3.1 | PF1004 | -
O-Phospho-4-hydroxy-L-threonine:2-oxoglutarate aminotransferase | 2-Oxoglutarate (Akg) + O-Phospho-4-hydroxy-L-threonine ⇌ L-Glutamic acid (Glu-L) + 2-Oxo-3-hydroxy-4-phosphobutanoate | cytosol | 2.6.1.52 | PF1472 | 17071763
adenosylcobyric acid synthase (glutamine-hydrolysing) | 4 H2O + 4 ATP + 4 L-Glutamine (Gln-L) + Adenosyl cobyrinate diamide ⇌ 4 ADP + 4 Phosphate + 4 L-Glutamic acid (Glu-L) + adenosyl-cobyric acid | cytosol | 6.3.5.10 | PF0301 | -
Thiamine thiazole synthase | NAD + L-Glycine (Gly-L) + Hydrogen sulfide ⇌ 3 H2O + Proton (H+) + Nicotinamide + ADP-5-ethyl-4-methylthiazole-2-carboxylate | cytosol | 2.4.2.59 | PF1530 | -
ATP:cob(I)yrinic acid-a,c-diamide Cobeta-adenosyltransferase | ATP + Proton (H+) + Cob(I)yrinate a,c diamide ⇌ Inorganic triphosphate + Adenosyl cobyrinate diamide | cytosol | 2.5.1.17 | PF2038 | -
ATP:cobinamide Cobeta-adenosyltransferase | ATP + Proton (H+) + Cobinamide ⇌ Inorganic triphosphate + Adenosyl cobinamide | cytosol | 2.5.1.17 | PF2038 | -
cob(I)alamin-HBI adenosyltransferase | ATP + Proton (H+) + Cob(I)alamin-HBI ⇌ Inorganic triphosphate + Adenosylcobalamin-HBI | cytosol | - | PF2038 | -
Adenosylcobalamin 5-phosphate synthase | Adenosine-GDP-cobinamide + N1-(alpha-D-ribosyl)-5-hydroxybenzimidazole ⇌ Proton (H+) + GMP + Adenosylcobalamin-HBI | cytosol | - | PF0299 | 9012808
Nicotinate-nucleotide 5-hydroxybenzimidazole phosphoribosyltransferase | Nicotinate D-ribonucleotide + 5-hydroxybenzimidazole ⇌ Proton (H+) + Nicotinate + N1-(5-Phospho-alpha-D-ribosyl)-5-hydroxybenzimidazole | cytosol | - | PF0303 | -
alpha-ribazole 5-phosphate phosphatase | H2O + N1-(5-Phospho-alpha-D-ribosyl)-5-hydroxybenzimidazole ⇌ Phosphate + N1-(alpha-D-ribosyl)-5-hydroxybenzimidazole | cytosol | - | PF0294 | -
adenosylcobinamide amidohydrolase | H2O + Adenosyl cobinamide → (R)-1-Aminopropan-2-ol + adenosyl-cobyric acid | cytosol | 3.5.1.90 | PF0305 | -
nudix hydrolase (no gene) | H2O + ADP-5-ethyl-4-methylthiazole-2-carboxylate ⇌ AMP + 2-(2-Carboxy-4-methylthiazol-5-yl)ethyl phosphate | cytosol | - | - | -
aminopropanol phosphorylase | ATP + 1-Aminopropan-2-ol ⇌ ADP + D-1-Aminopropan-2-ol O-phosphate | cytosol | - | PF0294 | -
thiazole phosphate synthesis | ATP + L-Tyrosine (Tyr-L) + L-Cysteine (Cys-L) + 1-deoxy-D-xylulose 5-phosphate ⇌ H2O + CO2 + Diphosphate + AMP + L-Alanine (Ala-L) + 4-Methyl-5-(2-phosphoethyl)-thiazole + 4-Hydroxy-benzyl alcohol | cytosol | - | PF1487 and PF0009 and PF0164 | -
Thiamin diphosphate phosphohydrolase | H2O + Thiamine diphosphate ⇌ Phosphate + Thiamin monophosphate | cytosol | 3.6.1.15 | PF0501 | -
ATP:thiamin-phosphate phosphotransferase | ATP + Thiamin monophosphate → ADP + Thiamine diphosphate | cytosol | 2.7.4.16 | PF1877 | -
ADP:thiamin-diphosphate phosphotransferase | ADP + Thiamine diphosphate ⇌ AMP + Thiamin triphosphate | cytosol | 2.7.4.3 | PF1800 | -
thiamin monophosphate phosphohydrolase | H2O + Thiamin monophosphate ⇌ Phosphate + Thiamine | cytosol | 3.1.3.1, 3.1.3.2, 3.1.3.100 | PF1004 | -

Genes: PF1116, PF0501, PF1877, PF1004, PF1531, PF1472, PF2038, PF0301, PF0305, PF1800, PF1530, PF0299, PF0294, PF0303, PF1487, PF0009, PF0164

Subsystem: "Vitamins Cofactor Biosynthesis"